BPE_RA10 (Devlin-Moyer/macaw): heterolactic fermentation
Organism: an organism or community that the file does not name
7 reactions and 8 genes.

1. ribulose phosphate 3-epimerase;ribulose-phosphate 3-epimerase;pentose-5-phosphate 3-epimerase, EC 5.1.3.1
   D-ribulose 5-phosphate <-> D-xylulose 5-phosphate  (system)
   Genes: BP3266

2. phosphoglucose isomerase;glucose-6-phosphate isomerase;Glucose-6-phosphate isomerase;glucose 6-phosphate isomerase;phosphohexose isomerase, EC 5.3.1.9
   D-glucose-6-phosphate <-> beta-D-fructofuranose 6-phosphate  (system)
   Genes: BP3142

3. enolase;phosphoglycerate enolase;phosphopyruvate hydratase, EC 4.2.1.11
   2-phospho-D-glycerate <-> phosphoenolpyruvate + H2O  (system)
   Genes: BP2386

4. pyruvate kinase, EC 2.7.1.40
   ADP + phosphoenolpyruvate + H+ -> ATP + pyruvate  (system)
   Genes: BP3333

5. glyceraldehyde-3-phosphate dehydrogenase;glyceraldehyde 3-phosphate dehydrogenase;NAD+-dependent glyceraldehyde-3-phosphate dehydrogenase;NAD-dependent glyceraldehyde-3-phosphate dehydrogenase, EC 1.2.1.12
   D-glyceraldehyde 3-phosphate + NAD+ + phosphate <-> 3-phospho-D-glyceroyl-phosphate + NADH + H+  (system)
   Genes: BP1000

6. phosphoglycerate kinase;3-phosphoglycerate kinase, EC 2.7.2.3
   ATP + 3-phospho-D-glycerate <-> ADP + 3-phospho-D-glyceroyl-phosphate  (system)
   Genes: BP0801 or BP1001

7. 2,3-bisphosphoglycerate-dependent phosphoglycerate mutase, EC 5.4.2.11
   2-phospho-D-glycerate <-> 3-phospho-D-glycerate  (system)
   Genes: BP0607

Genes: BP0801, BP1001, BP3266, BP3142, BP2386, BP3333, BP1000, BP0607